C5-Branched dibasic acid metabolism - Rhodoferax sp. BAB1
KEGG pathway rhob00660
Organism: Rhodoferax sp. BAB1 (Prokaryotes > Bacteria > Betaproteobacteria > Rhodoferax)
Derived from the reference map by orthology, which does not show that the pathway is active here.
Only part of this genome's gene assignments is listed here.
Class: Metabolism > Carbohydrate metabolism

[Isoleucine biosynthesis, pyruvate => 2-oxobutanoate (module M00535, partly present)]
(1) Pyruvate => (R)-2-Methylmalate. Reaction R07399.
(2) (R)-2-Methylmalate <=> 2-Methylmaleate. (R)-2-Methylmalate <=> 2-Methylmaleate + H2O (R03896, EC 4.2.1.35). Catalysed by 3-isopropylmalate/(R)-2-methylmalate dehydratase large subunit: leuC (HTY51_03605); 3-isopropylmalate/(R)-2-methylmalate dehydratase small subunit: leuD (HTY51_03600).
(3) 2-Methylmaleate <=> D-erythro-3-Methylmalate. 2-Methylmaleate + H2O <=> D-erythro-3-Methylmalate (R03898, EC 4.2.1.35). Catalysed by 3-isopropylmalate/(R)-2-methylmalate dehydratase large subunit: leuC; 3-isopropylmalate/(R)-2-methylmalate dehydratase small subunit: leuD.
(4) D-erythro-3-Methylmalate <=> 2-Oxobutanoate. 2-Oxobutanoate + CO2 + NADH + H+ <=> D-erythro-3-Methylmalate + NAD+ (R00994, EC 1.1.1.85). Catalysed by 3-isopropylmalate dehydrogenase: leuB (HTY51_03595).

[Further reactions]
Pyruvate => Parapyruvate. Parapyruvate <=> 2 Pyruvate (R00008, EC 4.1.3.17). Catalysed by 4-hydroxy-4-methyl-2-oxoglutarate aldolase: ligK (HTY51_09980).
Pyruvate => (S)-2-Acetolactate. (S)-2-Acetolactate + CO2 <=> 2 Pyruvate (R00226, EC 2.2.1.6). Catalysed by acetolactate synthase I/III small subunit: ilvN (HTY51_06235).
Itaconate <=> Itaconyl-CoA. ATP + Itaconate + CoA <=> ADP + Orthophosphate + Itaconyl-CoA (R02404, EC 6.2.1.5). Catalysed by succinyl-CoA synthetase alpha subunit: sucD (HTY51_16970); succinyl-CoA synthetase beta subunit: sucC (HTY51_16965).
